One subsystem of Path2Models BMID000000141950, a genome-scale metabolic model of Campylobacter jejuni (strain RM1221): 20 reactions and 26 genes.
The model assigns no subsystems; reactions are grouped by the KEGG pathway of their KEGG reaction, so a group may be only a fragment of its pathway. Arrows are two-way because the pipeline did not curate directions.

reaction | equation | compartment | EC | gene rule | PMID
pyruvate:pyruvate acetaldehydetransferase (decarboxylating) | H(+) + 2 pyruvate <=> CO(2) + 2-acetyllactate | intracellular | 2.2.1.6, 4.1.3.18 | CJE0677 or CJE0678 or MetaCyc_GJC0_694_MONOMER or MetaCyc_GJC0_695_MONOMER | -
2,3-Dihydroxy-3-methylbutanoate:NADP+ oxidoreductase (isomerizing) | H(+) + 2-acetyllactate + NADPH <=> NADP(+) + 2,3-dihydroxy-3-methylbutanoate | intracellular | 1.1.1.86 | CJE0735 or MetaCyc_GJC0_752_MONOMER | -
2,3-Dihydroxy-3-methylbutanoate hydro-lyase | 2,3-dihydroxy-3-methylbutanoate <=> H2O + 3-methyl-2-oxobutanoate | intracellular | 4.2.1.9 | CJE0012 or MetaCyc_GJC0_12_MONOMER | -
L-Valine:2-oxoglutarate aminotransferase | 3-methyl-2-oxobutanoate + L-glutamate <=> L-valine zwitterion + 2-oxoglutarate | intracellular | 2.6.1.42, 2.6.1.6 | CJE0318 or MetaCyc_GJC0_323_MONOMER | -
5,10-Methylenetetrahydrofolate:3-methyl-2-oxobutanoate hydroxymethyltransferase | (6R)-5,10-methylenetetrahydrofolate + H2O + 3-methyl-2-oxobutanoate <=> (6S)-5,6,7,8-tetrahydrofolate + 2-dehydropantoate | intracellular | 2.1.2.11 | CJE0343 or MetaCyc_GJC0_348_MONOMER | -
(R)-Pantoate:NADP+ 2-oxidoreductase | H(+) + NADPH + 2-dehydropantoate <=> NADP(+) + (R)-pantoate | intracellular | 1.1.1.169 | - | -
(R)-Pantoate:beta-alanine ligase (AMP-forming) | H(+) + diphosphate(3-) + AMP + (R)-pantothenate <=> beta-alanine zwitterion + ATP + (R)-pantoate | intracellular | 6.3.2.1 | CJE0342 or MetaCyc_GJC0_347_MONOMER | -
L-aspartate 1-carboxy-lyase (beta-alanine-forming) | H(+) + L-aspartate(1-) <=> CO(2) + beta-alanine zwitterion | intracellular | 4.1.1.11, 4.1.1.15 | CJE0341 or MetaCyc_GJC0_346_MONOMER | -
Pantothenate amidohydrolase | H2O + (R)-pantothenate <=> beta-alanine zwitterion + (R)-pantoate | intracellular | 3.5.1.22 | CJE0342 | -
N-[(R)-4'-Phosphopantothenoyl]-L-cysteine carboxy-lyase | H(+) + N-[(R)-4-phosphonatopantothenoyl]-L-cysteinate <=> CO(2) + D-pantetheine 4'-phosphate | intracellular | 4.1.1.36 | CJE0909 or MetaCyc_GJC0_929_MONOMER | -
ATP:pantothenate 4'-phosphotransferase | H(+) + D-pantetheine 4'-phosphate + ADP <=> pantetheine + ATP | intracellular | 2.7.1.33, 2.7.1.34 | CJE0443 | -
ATP:pantetheine-4'-phosphate adenylyltransferase | H(+) + ATP + D-pantetheine 4'-phosphate <=> diphosphate(3-) + 3'-dephospho-CoA(2-) | intracellular | 2.7.7.3 | CJE0858 or MetaCyc_GJC0_878_MONOMER | -
ATP:dephospho-CoA 3'-phosphotransferase | H(+) + CoA + ADP <=> ATP + 3'-dephospho-CoA(2-) | intracellular | 2.7.1.24 | CJE1701 or MetaCyc_GJC0_1731_MONOMER | -
Dephospho-CoA nucleotidohydrolase | H2O + 3'-dephospho-CoA(2-) <=> 2 H(+) + AMP + D-pantetheine 4'-phosphate | intracellular | 3.6.1.9 | CJE0858 | -
[Acyl-carrier-protein] 4'-pantetheine-phosphohydrolase | H2O + holo-[acyl-carrier protein] <=> apo-[acyl-carrier protein] + D-pantetheine 4'-phosphate | intracellular | 3.1.4.14 | - | -
CoA:apo-[acyl-carrier-protein] pantetheinephosphotransferase | CoA + apo-[acyl-carrier protein] <=> adenosine 3',5'-bisphosphate + holo-[acyl-carrier protein] | intracellular | 2.7.8.-, 2.7.8.7 | CJE1596 or MetaCyc_GJC0_1626_MONOMER | -
(R)-4'-Phosphopantothenate:L-cysteine ligase | H(+) + diphosphate(3-) + AMP + N-[(R)-4-phosphonatopantothenoyl]-L-cysteinate <=> ATP + (R)-4'-phosphopantothenate + L-cysteine zwitterion | intracellular | 6.3.2.5 | CJE0909 | -
(R)-4'-Phosphopantothenate:L-cysteine ligase | (R)-4'-phosphopantothenate + L-cysteine zwitterion + CTP(3-) <=> H(+) + diphosphate(3-) + CMP + N-[(R)-4-phosphonatopantothenoyl]-L-cysteinate | intracellular | 6.3.2.5 | CJE0909 or MetaCyc_GJC0_929_MONOMER | -
ATP:pantothenate 4'-phosphotransferase | H(+) + N-[(R)-4-phosphonatopantothenoyl]-L-cysteinate + ADP <=> ATP + N-[(R)-pantothenoyl]-L-cysteinate | intracellular | 2.7.1.33 | CJE0443 | -
ATP:pantothenate 4'-phosphotransferase | H(+) + (R)-4'-phosphopantothenate + ADP <=> ATP + (R)-pantothenate | intracellular | 2.7.1.33 | CJE0443 or MetaCyc_GJC0_448_MONOMER | -

Subsystem: Pantothenate and CoA biosynthesis